Pathway: Ether lipid metabolism - Sphingobium sp. YG1
KEGG pathway spyg00565
Organism: Sphingobium sp. YG1 (Prokaryotes > Bacteria > Alphaproteobacteria > Sphingobium)
Derived from the reference map by orthology, which does not show that the pathway is active here.
Class: Metabolism > Lipid metabolism

Reactions
O-1-Alk-1-enyl-2-acyl-sn-glycero-3-phosphoethanolamine => 1-(1-Alkenyl)-sn-glycero-3-phosphoethanolamine. O-1-Alk-1-enyl-2-acyl-sn-glycero-3-phosphoethanolamine + H2O <=> 1-(1-Alkenyl)-sn-glycero-3-phosphoethanolamine + Carboxylate (R07379, EC 3.1.1.4). Catalysed by phospholipase A1/A2: YGS_C2P0751, YGS_C2P1324.
1-Radyl-2-acyl-sn-glycero-3-phosphocholine => 1-Organyl-2-lyso-sn-glycero-3-phosphocholine. 1-Radyl-2-acyl-sn-glycero-3-phosphocholine + H2O <=> 1-Organyl-2-lyso-sn-glycero-3-phosphocholine + Carboxylate (R07387, EC 3.1.1.4). Catalysed by phospholipase A1/A2: YGS_C2P0751, YGS_C2P1324.
